Valine, leucine and isoleucine degradation in Lacticaseibacillus rhamnosus
Subsystem of Lactobacillus rhamnosus strain ASCC 3018 (Tjmoutinho/Lactobacillus), a genome-scale metabolic model of Lacticaseibacillus rhamnosus. It holds 4 reactions and 2 genes.
The model file names no subsystems; reactions are grouped by the subsystem or pathway that their identifiers have in BiGG, VMH, KEGG or MetaCyc, so a group may be only a fragment of its pathway.

reaction | equation | compartment | EC | gene rule | PMID
rxn01575_c: L-Isoleucine:2-oxoglutarate aminotransferase | 2-Oxoglutarate + L-Isoleucine <=> L-Glutamate + 3MOP | cytosol | 2.6.1.42 | 47715_._208_._peg_._1764 | -
rxn00903_c: L-Valine:2-oxoglutarate aminotransferase | 2-Oxoglutarate + L-Valine <=> L-Glutamate + 3-Methyl-2-oxobutanoate | cytosol | 2.6.1.42, 2.6.1.6 | 47715_._208_._peg_._1764 | -
rxn00806_c: L-Leucine:2-oxoglutarate aminotransferase | 2-Oxoglutarate + L-Leucine <=> L-Glutamate + 4MOP | cytosol | 2.6.1.42, 2.6.1.6, 2.6.1.67 | 47715_._208_._peg_._1764 | -
rxn00676_c: acetyl-CoA:propanoyl-CoA 2-C-acetyltransferase | Acetyl-CoA + Propionyl-CoA <=> CoA + 2-Methylacetoacetyl-CoA | cytosol | 2.3.1.16, 2.3.1.9 | 47715_._208_._peg_._791 | -